# Penicillin and cephalosporin biosynthesis - Microbacterium sp. PAMC 28756
KEGG pathway mip00311
Organism: Microbacterium sp. PAMC 28756 (Prokaryotes > Bacteria > Actinomycetota > Microbacterium)
Genes are placed on KEGG's reference pathway by orthology. The organism may not use every step.
Class: Metabolism > Biosynthesis of other secondary metabolites

Reactions:
- Isopenicillin N <=> Penicillin N (R04147, EC 5.1.1.17). Catalysed by isopenicillin-N epimerase: AXH82_04565.
- Cephalosporin C => Deacetylcephalosporin C. Cephalosporin C + H2O <=> Deacetylcephalosporin C + Acetate (R03062, EC 3.1.1.41). Catalysed by cephalosporin-C deacetylase: AXH82_04435.
- Penicillin => 6-Aminopenicillanate. Penicillin + H2O <=> Carboxylate + 6-Aminopenicillanate (R02170, EC 3.5.1.11). Catalysed by penicillin G amidase: AXH82_07080.
- Penicillin => Penicilloic acid. Penicillin + H2O <=> Penicilloic acid (R06363, EC 3.5.2.6). Catalysed by beta-lactamase class A: AXH82_04815, AXH82_16350, AXH82_16355.

Other genes on the map:
- AXH82_00105: hypothetical protein [K19200]
